One subsystem of AGORA2 Bifidobacterium longum longum JDM301, a genome-scale metabolic model of Bifidobacterium longum longum JDM301, version 2.01: 7 reactions and 4 genes.

- D-Fructose 1-phosphate <=> Dihydroxyacetone phosphate + D-Glyceraldehyde in the cytosol. D-Fructose 1-Phosphate D-Glyceraldehyde-3-Phosphate-Lyase (EC 4.1.2.13), encoded by 759350.9.peg.91.
- H2O + mannotriose (beta-1,4) <=> D-Galactose + Melibiose in the cytosol. Alpha-galactosidase (EC 3.2.1.22), encoded by 759350.9.peg.2062.
- ATP [cytosol] + H2O [cytosol] + D-Turanose [extracellular space] => ADP [cytosol] + H+ [cytosol] + phosphate [cytosol] + D-Turanose [cytosol]. D-Turanose transport via ABC system, no gene assigned.
- H2O + D-Turanose => D-Fructose + D-glucose in the cytosol. D-Turanose degradation, no gene assigned.
- ATP + D-Fructose => ADP + D-Fructose 6-phosphate + H+ in the cytosol. Hexokinase (D-Fructose:ATP) (EC 2.7.1.1, 2.7.1.4), no gene assigned.
- D-Fructose 6-phosphate + phosphate => Acetyl phosphate + D-Erythrose 4-phosphate + H2O in the cytosol. D-Fructose-6-phosphate D-erythrose-4-phosphate-lyase (EC 4.1.2.22), encoded by 759350.9.peg.790.
- D-glucose <=> D-Fructose in the cytosol. xylose isomerase (EC 5.3.1.5), encoded by 759350.9.peg.1660.

Genes: 759350.9.peg.790, 759350.9.peg.91, 759350.9.peg.2062, 759350.9.peg.1660

Subsystem: Fructose and mannose metabolism